Pathway: Porphyrin metabolism - Rhizobium etli CIAT 652
KEGG pathway rec00860
Organism: Rhizobium etli CIAT 652 (Prokaryotes > Bacteria > Alphaproteobacteria > Rhizobium)
The steps and any description are KEGG's general ones. This genome's genes are matched to them by orthology.
Class: Metabolism > Metabolism of cofactors and vitamins

Porphyrins are a group of chemical compounds with the backbone ring structure consisting of four linked pyrrole units. Metal complexes of porphyrins, as well as those of corrinoids with the one-carbon shorter ring structure, play important biological roles. They include iron-containing heme, magnesium-containing chlorophyll, nickel-containing coenzyme F430 and cobalt-containing cobamide (such as vitamin B12 coenzyme) as shown in this map.

Cobalamin biosynthesis, aerobic, uroporphyrinogen III => precorrin 2 => cobyrinate a,c-diamide (module M00925, complete in this genome)
(1) Uroporphyrinogen III => Precorrin 2. 2 S-Adenosyl-L-methionine + Uroporphyrinogen III <=> 2 S-Adenosyl-L-homocysteine + Precorrin 2 (R03194, EC 2.1.1.107). Catalysed by uroporphyrin-III C-methyltransferase / precorrin-2 dehydrogenase / sirohydrochlorin ferrochelatase: cysG (RHECIAT_CH0002071); uroporphyrin-III C-methyltransferase: cobA (RHECIAT_CH0002587).
(2) Precorrin 2 => Precorrin 3A. S-Adenosyl-L-methionine + Precorrin 2 <=> S-Adenosyl-L-homocysteine + Precorrin 3A + H+ (R03948, EC 2.1.1.130). Catalysed by precorrin-2/cobalt-factor-2 C20-methyltransferase: cobI (RHECIAT_PA0000376).
(3) Precorrin 3A => Precorrin 3B. Precorrin 3A + Oxygen + NADH + H+ <=> Precorrin 3B + NAD+ + H2O (R05217, EC 1.14.13.83). Catalysed by precorrin-3B synthase: cobG (RHECIAT_PA0000378).
(4) Precorrin 3B => Precorrin 4. S-Adenosyl-L-methionine + Precorrin 3B <=> S-Adenosyl-L-homocysteine + Precorrin 4 (R05180, EC 2.1.1.131). Catalysed by precorrin-3B C17-methyltransferase / cobalt-factor III methyltransferase: cobJ (RHECIAT_PA0000375).
(5) Precorrin 4 => Precorrin 5. S-Adenosyl-L-methionine + Precorrin 4 <=> S-Adenosyl-L-homocysteine + Precorrin 5 (R05181, EC 2.1.1.133). Catalysed by precorrin-4/cobalt-precorrin-4 C11-methyltransferase: cobM (RHECIAT_PA0000372).
(6) Precorrin 5 => Precorrin 6X. Precorrin 6X + Acetate + S-Adenosyl-L-homocysteine <=> Precorrin 5 + S-Adenosyl-L-methionine + H2O (R05219, EC 2.1.1.152). Catalysed by precorrin-6A synthase: cobF (RHECIAT_PA0000379).
(7) Precorrin 6X => Precorrin 6Y. Precorrin 6Y + NADP+ <=> Precorrin 6X + NADPH + H+ (R05150, EC 1.3.1.54). Catalysed by precorrin-6A/cobalt-precorrin-6A reductase: cobK (RHECIAT_PA0000374).
(8) Precorrin 6Y => Precorrin 8X. 2 S-Adenosyl-L-methionine + Precorrin 6Y <=> 2 S-Adenosyl-L-homocysteine + Precorrin 8X + CO2 (R05149, EC 2.1.1.132). Catalysed by precorrin-6B C5,15-methyltransferase / cobalt-precorrin-6B C5,C15-methyltransferase: cobL (RHECIAT_PA0000373).
(9) Precorrin 8X <=> Hydrogenobyrinate (R05177, EC 5.4.99.61). Catalysed by precorrin-8X/cobalt-precorrin-8 methylmutase: cobH (RHECIAT_PA0000377).
(10) Hydrogenobyrinate => Hydrogenobyrinate a,c diamide. Hydrogenobyrinate + 2 L-Glutamine + 2 ATP + 2 H2O <=> Hydrogenobyrinate a,c diamide + 2 Orthophosphate + 2 L-Glutamate + 2 ADP (R05224, EC 6.3.5.9). Catalysed by cobyrinic acid a,c-diamide synthase: cobB (RHECIAT_CH0002586).
(11) Hydrogenobyrinate a,c diamide => Cob(II)yrinate a,c diamide. Hydrogenobyrinate a,c diamide + Cobalt ion + ATP + H2O <=> Cob(II)yrinate a,c diamide + Orthophosphate + ADP + H+ (R05227, EC 6.6.1.2). Catalysed by cobaltochelatase CobN: cobN (RHECIAT_CH0002592); cobaltochelatase CobS: cobS (RHECIAT_CH0004093); cobaltochelatase CobT: cobT (RHECIAT_CH0004092).

Cobalamin biosynthesis, anaerobic, uroporphyrinogen III => sirohydrochlorin => cobyrinate a,c-diamide (module M00924, partly present)
(1) Uroporphyrinogen III => Precorrin 2. Reaction R03194 (cysG, cobA), as in step 1 of module M00925.
(2) Precorrin 2 => Sirohydrochlorin. Precorrin 2 + NAD+ <=> Sirohydrochlorin + NADH + H+ (R03947, EC 1.3.1.76). Catalysed by uroporphyrin-III C-methyltransferase / precorrin-2 dehydrogenase / sirohydrochlorin ferrochelatase: cysG.
(3) Sirohydrochlorin => Cobalt-sirohydrochlorin. Reaction R05807. No gene is listed for this step.
(4) Cobalt-sirohydrochlorin => Cobalt-factor III. Cobalt-sirohydrochlorin + S-Adenosyl-L-methionine <=> Cobalt-factor III + S-Adenosyl-L-homocysteine (R05808, EC 2.1.1.151). Catalysed by precorrin-2/cobalt-factor-2 C20-methyltransferase: cobI.
(5) Cobalt-factor III => Cobalt-precorrin 4. S-Adenosyl-L-methionine + Cobalt-factor III + Reduced acceptor <=> S-Adenosyl-L-homocysteine + Cobalt-precorrin 4 + Acceptor (R11580, EC 2.1.1.272). Catalysed by precorrin-3B C17-methyltransferase / cobalt-factor III methyltransferase: cobJ.
(6) Cobalt-precorrin 4 => Cobalt-precorrin 5A. Cobalt-precorrin 4 + S-Adenosyl-L-methionine <=> Cobalt-precorrin 5A + S-Adenosyl-L-homocysteine (R05810, EC 2.1.1.271). Catalysed by precorrin-4/cobalt-precorrin-4 C11-methyltransferase: cobM.
(7) Cobalt-precorrin 5A => Cobalt-precorrin 5B. Cobalt-precorrin 5A + H2O <=> Cobalt-precorrin 5B + Acetaldehyde (R07772, EC 3.7.1.12). Catalysed by cobalt-precorrin 5A hydrolase: RHECIAT_CH0002589.
(8) Cobalt-precorrin 5B => Cobalt-precorrin 6. Reaction R07773. No gene is listed for this step.
(9) Cobalt-precorrin 6 => Cobalt-dihydro-precorrin 6. Cobalt-precorrin 6 + NADH + H+ <=> Cobalt-dihydro-precorrin 6 + NAD+ (R05812, EC 1.3.1.106). Catalysed by precorrin-6A/cobalt-precorrin-6A reductase: cobK.
(10) Cobalt-dihydro-precorrin 6 => Cobalt-precorrin 7. Cobalt-dihydro-precorrin 6 + S-Adenosyl-L-methionine <=> Cobalt-precorrin 7 + S-Adenosyl-L-homocysteine + CO2 (R07774, EC 2.1.1.196). Catalysed by precorrin-6B C5,15-methyltransferase / cobalt-precorrin-6B C5,C15-methyltransferase: cobL.
(11) Cobalt-precorrin 7 => Cobalt-precorrin 8. Cobalt-precorrin 7 + S-Adenosyl-L-methionine <=> Cobalt-precorrin 8 + S-Adenosyl-L-homocysteine (R07775, EC 2.1.1.289). Catalysed by precorrin-6B C5,15-methyltransferase / cobalt-precorrin-6B C5,C15-methyltransferase: cobL.
(12) Cobalt-precorrin 8 <=> Cobyrinate (R05814, EC 5.4.99.60). Catalysed by precorrin-8X/cobalt-precorrin-8 methylmutase: cobH.
(13) Cobyrinate => Cob(II)yrinate a,c diamide. Cobyrinate + 2 L-Glutamine + 2 ATP + 2 H2O <=> Cob(II)yrinate a,c diamide + 2 L-Glutamate + 2 ADP + 2 Orthophosphate (R05815, EC 6.3.5.11). Catalysed by cobyrinic acid a,c-diamide synthase: cobB.

Heme biosynthesis, plants and bacteria, glutamate => heme (module M00121, partly present)
(1) L-Glutamate => L-Glutamyl-tRNA(Glu). tRNA(Glu) + L-Glutamate + ATP <=> L-Glutamyl-tRNA(Glu) + Diphosphate + AMP (R05578, EC 6.1.1.17). Catalysed by glutamyl-tRNA synthetase: gltX1 (RHECIAT_CH0003927).
(2) L-Glutamyl-tRNA(Glu) => (S)-4-Amino-5-oxopentanoate. Reaction R04109. No gene is listed for this step.
(3) (S)-4-Amino-5-oxopentanoate => 5-Aminolevulinate. Reaction R02272. No gene is listed for this step.
(4) 5-Aminolevulinate => Porphobilinogen. 2 5-Aminolevulinate <=> Porphobilinogen + 2 H2O (R00036, EC 4.2.1.24). Catalysed by porphobilinogen synthase: hemB (RHECIAT_CH0001574).
(5) Porphobilinogen => Hydroxymethylbilane. 4 Porphobilinogen + H2O <=> Hydroxymethylbilane + 4 Ammonia (R00084, EC 2.5.1.61). Catalysed by hydroxymethylbilane synthase: hemC (RHECIAT_CH0004188).
(6) Hydroxymethylbilane => Uroporphyrinogen III. Hydroxymethylbilane <=> Uroporphyrinogen III + H2O (R03165, EC 4.2.1.75). Catalysed by uroporphyrinogen-III synthase: hemD (RHECIAT_CH0004189).
(7) Uroporphyrinogen III => Coproporphyrinogen III. Uroporphyrinogen III <=> Coproporphyrinogen III + 4 CO2 (R03197, EC 4.1.1.37). Catalysed by uroporphyrinogen decarboxylase: hemE (RHECIAT_CH0004419).
(8) Coproporphyrinogen III => Protoporphyrinogen IX. Coproporphyrinogen III + Oxygen <=> Protoporphyrinogen IX + 2 CO2 + 2 H2O (R03220, EC 1.3.3.3). Catalysed by coproporphyrinogen III oxidase: hemF (RHECIAT_CH0003206). Alternatively: Coproporphyrinogen III + 2 S-Adenosyl-L-methionine <=> Protoporphyrinogen IX + 2 CO2 + 2 L-Methionine + 2 5'-Deoxyadenosine (R06895, EC 1.3.98.3). Catalysed by oxygen-independent coproporphyrinogen III oxidase: hemNb2 (RHECIAT_PB0000335), hemNb1 (RHECIAT_PB0000302).
(9) Protoporphyrinogen IX => Protoporphyrin. Protoporphyrinogen IX + 3 Acceptor <=> Protoporphyrin + 3 Reduced acceptor (R12605, EC 1.3.99.-). Catalysed by protoporphyrinogen IX oxidase: RHECIAT_CH0004418.
(10) Protoporphyrin => Heme. Protoporphyrin + Fe2+ <=> Heme + 2 H+ (R00310, EC 4.98.1.1). Catalysed by protoporphyrin/coproporphyrin ferrochelatase: hemH (RHECIAT_CH0003810).

Cobalamin biosynthesis, cobyrinate a,c-diamide => cobalamin (module M00122, partly present)
(1) Cob(II)yrinate a,c diamide => Adenosyl cobyrinate a,c diamide. 2 ATP + 2 Cob(II)yrinate a,c diamide + [Reduced NADPH---hemoprotein reductase] <=> 2 Triphosphate + 2 Adenosyl cobyrinate a,c diamide + [Oxidized NADPH---hemoprotein reductase] (R12184, EC 2.5.1.17). Catalysed by cob(I)alamin adenosyltransferase: RHECIAT_CH0004060; cob(I)alamin adenosyltransferase: cobO (RHECIAT_CH0002591).
(2) Adenosyl cobyrinate a,c diamide => Adenosyl cobyrinate hexaamide. Adenosyl cobyrinate a,c diamide + 4 L-Glutamine + 4 ATP + 4 H2O <=> Adenosyl cobyrinate hexaamide + 4 L-Glutamate + 4 Orthophosphate + 4 ADP (R05225, EC 6.3.5.10). Catalysed by adenosylcobyric acid synthase: cobQ (RHECIAT_CH0002598).
(3) Adenosyl cobyrinate hexaamide => Adenosyl cobinamide. ATP + Adenosyl cobyrinate hexaamide + (R)-1-Aminopropan-2-ol <=> ADP + Orthophosphate + Adenosyl cobinamide (R07302, EC 6.3.1.10). Catalysed by cobalamin biosynthesis protein CobC: cobC (RHECIAT_CH0002585); adenosylcobinamide-phosphate synthase: cobD (RHECIAT_CH0002584).
(4) Adenosyl cobinamide => Adenosyl cobinamide phosphate. Adenosyl cobinamide + ATP <=> Adenosyl cobinamide phosphate + ADP (R05221, EC 2.7.1.156). Catalysed by adenosylcobinamide kinase / adenosylcobinamide-phosphate guanylyltransferase: cobP (RHECIAT_CH0002594). Alternatively: Adenosyl cobinamide + GTP <=> Adenosyl cobinamide phosphate + GDP (R06558, EC 2.7.1.156). Catalysed by adenosylcobinamide kinase / adenosylcobinamide-phosphate guanylyltransferase: cobP.
Alternative to steps 3-4: Adenosyl cobyrinate hexaamide => Adenosyl cobinamide phosphate. Adenosyl cobyrinate hexaamide + D-1-Aminopropan-2-ol O-phosphate + ATP <=> Adenosyl cobinamide phosphate + ADP + Orthophosphate (R06529, EC 6.3.1.10). Catalysed by cobalamin biosynthesis protein CobC: cobC; adenosylcobinamide-phosphate synthase: cobD.
(5) Adenosyl cobinamide phosphate => Adenosine-GDP-cobinamide. Adenosyl cobinamide phosphate + GTP <=> Adenosine-GDP-cobinamide + Diphosphate (R05222, EC 2.7.7.62). Catalysed by adenosylcobinamide kinase / adenosylcobinamide-phosphate guanylyltransferase: cobP.
(6) New starting compound: Dimethylbenzimidazole => N1-(5-Phospho-alpha-D-ribosyl)-5,6-dimethylbenzimidazole. Nicotinate D-ribonucleotide + Dimethylbenzimidazole <=> Nicotinate + N1-(5-Phospho-alpha-D-ribosyl)-5,6-dimethylbenzimidazole + H+ (R04148, EC 2.4.2.21). Catalysed by nicotinate-nucleotide--dimethylbenzimidazole phosphoribosyltransferase: cobU (RHECIAT_CH0002544).
(7) N1-(5-Phospho-alpha-D-ribosyl)-5,6-dimethylbenzimidazole => alpha-Ribazole. Reaction R04594. No gene is listed for this step.
(8) Adenosine-GDP-cobinamide + alpha-Ribazole => Cobamide coenzyme. Cobamide coenzyme + GMP <=> Adenosine-GDP-cobinamide + alpha-Ribazole (R05223, EC 2.7.8.26). Catalysed by adenosylcobinamide-GDP ribazoletransferase: cobV (RHECIAT_CH0002545).

Further reactions
Coproporphyrin III => Fe-coproporphyrin III. Fe-coproporphyrin III + 2 H+ <=> Coproporphyrin III + Fe2+ (R11329, EC 4.99.1.9). Catalysed by protoporphyrin/coproporphyrin ferrochelatase: hemH.
Glycine => 5-Aminolevulinate. Succinyl-CoA + Glycine <=> 5-Aminolevulinate + CoA + CO2 (R00830, EC 2.3.1.37). Catalysed by 5-aminolevulinate synthase: hemA (RHECIAT_CH0004127).
Sirohydrochlorin => Siroheme. Siroheme + 2 H+ <=> Fe2+ + Sirohydrochlorin (R02864, EC 4.99.1.4). Catalysed by uroporphyrin-III C-methyltransferase / precorrin-2 dehydrogenase / sirohydrochlorin ferrochelatase: cysG.
Cob(II)yrinate a,c diamide => Cob(I)yrinate a,c diamide. 2 Cob(II)yrinate a,c diamide + Reduced FMN <=> 2 Cob(I)yrinate a,c diamide + FMN + 2 H+ (R05218, EC 1.16.8.-). Catalysed by cob(II)yrinic acid a,c-diamide reductase: RHECIAT_CH0002378.
Cob(I)yrinate a,c diamide => Adenosyl cobyrinate a,c diamide. Cob(I)yrinate a,c diamide + ATP <=> Adenosyl cobyrinate a,c diamide + Triphosphate (R05220, EC 2.5.1.17). Catalysed by cob(I)alamin adenosyltransferase: RHECIAT_CH0004060; cob(I)alamin adenosyltransferase: cobO.
Uroporphyrinogen I => Coproporphyrinogen I. Uroporphyrinogen I <=> Coproporphyrinogen I + 4 CO2 (R04972, EC 4.1.1.37). Catalysed by uroporphyrinogen decarboxylase: hemE.
13(1)-Oxo-magnesium-protoporphyrin IX 13-monomethyl ester => Divinylprotochlorophyllide. 13(1)-Oxo-magnesium-protoporphyrin IX 13-monomethyl ester + S-Adenosyl-L-methionine <=> Divinylprotochlorophyllide + 5'-Deoxyadenosine + L-Methionine (R06270, EC 1.21.98.3). Catalysed by anaerobic magnesium-protoporphyrin IX monomethyl ester cyclase: bchE (RHECIAT_CH0000465).
13(1)-Hydroxy-magnesium-protoporphyrin IX 13-monomethyl ester => 13(1)-Oxo-magnesium-protoporphyrin IX 13-monomethyl ester. 13(1)-Hydroxy-magnesium-protoporphyrin IX 13-monomethyl ester + S-Adenosyl-L-methionine <=> 13(1)-Oxo-magnesium-protoporphyrin IX 13-monomethyl ester + 5'-Deoxyadenosine + L-Methionine (R06269, EC 1.21.98.3). Catalysed by anaerobic magnesium-protoporphyrin IX monomethyl ester cyclase: bchE.
Magnesium protoporphyrin monomethyl ester => 13(1)-Hydroxy-magnesium-protoporphyrin IX 13-monomethyl ester. Magnesium protoporphyrin monomethyl ester + S-Adenosyl-L-methionine + H2O <=> 13(1)-Hydroxy-magnesium-protoporphyrin IX 13-monomethyl ester + 5'-Deoxyadenosine + L-Methionine (R06268, EC 1.21.98.3). Catalysed by anaerobic magnesium-protoporphyrin IX monomethyl ester cyclase: bchE.
Fe2+ => Fe3+. Oxygen + 4 Fe2+ + 4 H+ <=> 4 Fe3+ + 2 H2O (R00078, EC 1.16.3.1). Catalysed by bacterioferritin: bfr (RHECIAT_CH0004371).
Heme => Heme O. Heme + H2O + trans,trans-Farnesyl diphosphate <=> Heme O + Diphosphate (R07411, EC 2.5.1.141). Catalysed by heme o synthase: ctaB (RHECIAT_CH0001049).
Heme O => Heme A. Heme O + H2O + 2 Acceptor <=> Heme A + 2 Reduced acceptor (R07412, EC 1.17.99.9). Catalysed by heme a synthase: RHECIAT_CH0001634.
Heme => Biliverdin-IX-delta + Fe2+. Heme + 3 Reduced acceptor + 3 Oxygen <=> Biliverdin-IX-delta + CO + Fe2+ + 3 Acceptor + 3 H2O (R11816, EC 1.14.99.58). Catalysed by heme oxygenase (biliverdin-IX-beta and delta-forming): RHECIAT_CH0003246.
Heme => Biliverdin-IX-beta + Fe2+. Heme + 3 Reduced acceptor + 3 Oxygen <=> Biliverdin-IX-beta + CO + Fe2+ + 3 Acceptor + 3 H2O (R11817, EC 1.14.99.58). Catalysed by heme oxygenase (biliverdin-IX-beta and delta-forming): RHECIAT_CH0003246.
Cob(I)alamin => Cobamide coenzyme. ATP + Cob(I)alamin <=> Triphosphate + Cobamide coenzyme (R01492, EC 2.5.1.17). Catalysed by cob(I)alamin adenosyltransferase: RHECIAT_CH0004060; cob(I)alamin adenosyltransferase: cobO.
Cobinamide => Adenosyl cobinamide. ATP + Cobinamide <=> Triphosphate + Adenosyl cobinamide (R07268, EC 2.5.1.17). Catalysed by cob(I)alamin adenosyltransferase: RHECIAT_CH0004060; cob(I)alamin adenosyltransferase: cobO.

Compounds on the reference map, across all species
L-Glutamate; Heme; Glycine; L-Threonine; Cobamide coenzyme; 5-Aminolevulinate; Bilirubin; Biliverdin; Cytochrome c; Cob(II)alamin; Siroheme; Cob(I)alamin; Porphobilinogen; Aquacob(III)alamin; Hydroxymethylbilane; Uroporphyrinogen III; Protoporphyrinogen IX; Hemoglobin; Chlorophyllide; Protoporphyrin; Precorrin 2; Uroporphyrin III; 4,5-Dioxopentanoate; Cyanocobalamin; Protochlorophyllide; L-Glutamyl-tRNA(Glu); Transferrin[Fe(II)]2; Dimethylbenzimidazole; Transferrin[Fe(III)]2; (R)-1-Aminopropan-2-ol; Coproporphyrinogen III; Aminoimidazole ribotide; Magnesium protoporphyrin; (S)-4-Amino-5-oxopentanoate; D-1-Aminopropan-2-ol O-phosphate; Magnesium protoporphyrin monomethyl ester; N1-(5-Phospho-alpha-D-ribosyl)-5,6-dimethylbenzimidazole; Chlorophyll a; Chlorophyll b; Uroporphyrinogen I; Uroporphyrin I; Coproporphyrinogen I; Coproporphyrin I; Coproporphyrin III; Precorrin 3A; Cobyrinate; Cobinamide; alpha-Ribazole; Coenzyme F430; Sirohydrochlorin; Apoferritin; Apotransferrin; Oxyhemoglobin; Myoglobin; Cytochrome a; Catalase; Peroxidase; (3Z)-Phycocyanobilin; Bilirubin beta-diglucuronide; L-Urobilinogen; I-Urobilinogen; D-Urobilinogen; L-Urobilin; Urobilin; D-Urobilin; Pheophytin a; Bacteriopheophytin; (3Z)-Phycoerythrobilin; (3Z)-Phytochromobilin; Precorrin 6Y; Precorrin 6X; Hydrogenobyrinate; Precorrin 3B; Precorrin 4; Precorrin 8X; Precorrin 5; Hydrogenobyrinate a,c diamide; Cob(II)yrinate a,c diamide; Cob(I)yrinate a,c diamide; Adenosyl cobyrinate a,c diamide; Adenosyl cobyrinate hexaamide; Adenosyl cobinamide; Adenosyl cobinamide phosphate; Adenosine-GDP-cobinamide; Bacteriochlorophyll a; Bacteriochlorophyll b; Cobalt-sirohydrochlorin; Cobalt-precorrin 4; Cobalt-precorrin 6; Cobalt-dihydro-precorrin 6; Cobalt-precorrin 8; 15,16-Dihydrobiliverdin; 13(1)-Hydroxy-magnesium-protoporphyrin IX 13-monomethyl ester; 13(1)-Oxo-magnesium-protoporphyrin IX 13-monomethyl ester; Divinylprotochlorophyllide; Divinyl chlorophyllide a; Divinylchlorophyll a; Zn-Bacteriochlorophyll a; L-Threonine O-3-phosphate; Fe2+; Fe3+; Heme A; Heme O; Cobalt-precorrin 5A; Cobalt-precorrin 5B; Cobalt-precorrin 7; 7(1)-Hydroxychlorophyllide a; Chlorophyllide b; Cobalt-factor III; Pheophorbide a; Red chlorophyll catabolite; Pyropheophorbide a; Primary fluorescent chlorophyll catabolite; 7(1)-Hydroxychlorophyll a; 3-Vinylbacteriochlorophyllide a; 3-Hydroxyethylbacteriochlorophyllide a; 3-Hydroxyethylchlorophyllide a; Bacteriochlorophyllide a; Bacteriochlorophyllide b; 8-Ethyl-12-methyl-3-vinylbacteriochlorophyllide d; Bacteriochlorophyllide d; Bacteriochlorophyllide c; Bacteriochlorophyll d; Bacteriochlorophyll c; Ferritin; 5-Oxo-delta-bilirubin; Geranylgeranyl bacteriochlorophyllide a; Fe-coproporphyrin III; 8,12-Diethyl-3-vinylbacteriochlorophyllide d; 12-Ethyl-8-propyl-3-vinylbacteriochlorophyllide d; 12-Ethyl-8-isobutyl-3-vinylbacteriochlorophyllide d; 8-Ethyl-12-methylbacteriochlorophyllide d; 8,12-Diethylbacteriochlorophyllide d; 12-Ethyl-8-propylbacteriochlorophyllide d; 12-Ethyl-8-isobutylbacteriochlorophyllide d; Geranylgeranyl bacteriochlorophyllide b; Nickel-sirohydrochlorin; Nickel-sirohydrochlorin a,c-diamide; 15,17(3)-Seco-F430-17(3)-acid; Bacteriochlorophyllide e; Biliverdin-IX-delta; Biliverdin-IX-beta; 5-Hydroxybenzimidazole; 12,18-Didecarboxysiroheme; Dihydro-heme d1; Heme d1; 5-Methoxybenzimidazole; 5-Methoxy-6-methylbenzimidazole

Modules complete in this genome
Cobalamin biosynthesis, aerobic, uroporphyrinogen III => precorrin 2 => cobyrinate a,c-diamide (M00925)

Related pathways
Purine metabolism; Alanine, aspartate and glutamate metabolism; Glycine, serine and threonine metabolism; Riboflavin metabolism
